Organism: Bos taurus
Category: Metabolite Pathway / Metabolic
Propagated by homology from SMP0034637

Description:
A triglyceride (TG, triacylglycerol, TAG, or triacylglyceride) is an ester derived from glycerol and three fatty acids. Triglycerides are the main constituents of body fat in humans and other animals, as well as vegetable fat. They are also present in the blood to enable the bidirectional transference of adipose fat and blood glucose from the liver, and are a major component of human skin oils. (Wikipedia) De novo biosynthesis of triglycerides is also known as the phosphatidic acid pathway, and it is mainly associated with the liver and adipose tissue. All membrane-localized enzymes are coloured dark green in the image. First, dihydroxyacetone phosphate (or glycerone phosphate) from glycolysis is used by the cytosolic enzyme glycerol-3-phosphate dehydrogenase [NAD(+)] to synthesize sn-glycerol 3-phosphate. Second, the mitochondrial outer membrane enzyme glycerol-3-phosphate acyltransferase esterifies an acyl-group to the sn-1 position of sn-glycerol 3-phosphate to form 1-acyl-sn-glycerol 3-phosphate (lysophosphatidic acid or LPA). The next three steps are localized to the endoplasmic reticulum membrane. The enzyme 1-acyl-sn-glycerol-3-phosphate acyltransferase converts LPA into phosphatidic acid (1,2-diacyl-sn-glycerol 3-phosphate) by esterifying an acyl-group to the sn-2 position of the glycerol backbone. Next, magnesium-dependent phosphatidate phosphatase catalyzes the conversion of phosphatidic acid into diacylglycerol. Last, the enzyme diacylglycerol O-acyltransferase synthesizes triacylglycerol from diacylglycerol and a fatty acyl-CoA.

Proteins:
Glycerol-3-phosphate dehydrogenase [NAD(+)], cytoplasmic (GPD1, Q5EA88)

Metabolites:
Coenzyme A; DG(20:2(11Z,14Z)/18:3(9Z,12Z,15Z)/0:0); Dihydroxyacetone phosphate; Eicosadienoyl-CoA; Glycerol 3-phosphate; Hydrogen Ion; LysoPA(20:2(11Z,14Z)/0:0); NAD; NADH; Osbondoyl-CoA; PA(20:2(11Z,14Z)/18:3(9Z,12Z,15Z)); Phosphate; TG(20:2(11Z,14Z)/18:3(9Z,12Z,15Z)/22:5(4Z,7Z,10Z,13Z,16Z)); Water; α-Linolenoyl-CoA

Reactions among these elements:
1. Dihydroxyacetone phosphate + NADH => Glycerol 3-phosphate + NAD; catalysed by Glycerol-3-phosphate dehydrogenase [NAD(+)], cytoplasmic (GPD1)
2. Eicosadienoyl-CoA + Glycerol 3-phosphate => Coenzyme A + LysoPA(20:2(11Z,14Z)/0:0); catalysed by Glycerol-3-phosphate acyltransferase (GNPAT)
3. LysoPA(20:2(11Z,14Z)/0:0) + α-Linolenoyl-CoA => Coenzyme A + PA(20:2(11Z,14Z)/18:3(9Z,12Z,15Z)); catalysed by 1-Acyl-sn-glycerol-3-phosphate acyltransferase
4. PA(20:2(11Z,14Z)/18:3(9Z,12Z,15Z)) + Water => DG(20:2(11Z,14Z)/18:3(9Z,12Z,15Z)/0:0) + Phosphate; catalysed by Phosphatidate phosphatase
5. DG(20:2(11Z,14Z)/18:3(9Z,12Z,15Z)/0:0) + Osbondoyl-CoA => TG(20:2(11Z,14Z)/18:3(9Z,12Z,15Z)/22:5(4Z,7Z,10Z,13Z,16Z)) + Coenzyme A; catalysed by Diacylglycerol O-acyltransferase

References:
PMID 16305752, PMID 16276094, PMID 11860120, PMID 19393038, PMID 11827942, PMID 12077321

Pathway: De Novo Triacylglycerol Biosynthesis TG(20:2(11Z,14Z)/18:3(9Z,12Z,15Z)/22:5(4Z,7Z,10Z,13Z,16Z)) (SMP0160287)